Reactions with no subsystem in Escherichia coli MS 116 1
Subsystem of AGORA2 Escherichia coli MS 116 1, a genome-scale metabolic model of Escherichia coli MS 116 1, version 2.01. It holds 38 reactions and 17 genes.

1. ATP synthase (four protons for one ATP), periplasmatic
   ADP [cytosol] + 4 H+ [periplasm] + phosphate [cytosol] → ATP [cytosol] + H2O [cytosol] + 3 H+ [cytosol]

2. cytochrome oxidase bd (ubiquinol-8: 2 protons), periplasmatic
   2 H+ [cytosol] + 0.5 O2 [cytosol] + Ubiquinol-8 [cytosol] → H2O [cytosol] + 2 H+ [periplasm] + Ubiquinone-8 [cytosol]

3. formate dehydrogenase (quinone-8: 2 protons), periplasmatic
   Formate [cytosol] + 3 H+ [cytosol] + Ubiquinone-8 [cytosol] → CO2 [cytosol] + 2 H+ [periplasm] + Ubiquinol-8 [cytosol]

4. FMNH2-dependent monooxygenase, EC 1.14.14.5
   Reduced FMN + Isethionic acid + O2 → FMN + glycolaldehyde + H2O + H+ + Sulfite  (cytosol)
   Genes: HMPREF9541_RS09220 or WP_000056006.1
   MetaNetX MNXR82815

5. FMNH2-dependent monooxygenase (methanesulfonate), EC 1.14.14.34, 1.14.14.5, 1.14.14.
   Reduced FMN + methanesulfonate + O2 → formaldehyde + FMN + H2O + H+ + Sulfite  (cytosol)
   Genes: WP_000056006.1 or HMPREF9541_RS09220
   MetaNetX MNXR82816

6. FMNH2-dependent monooxygenase (ethanesulfonate)
   ethanesulfonate + Reduced FMN + O2 → Acetaldehyde + FMN + H2O + H+ + Sulfite  (cytosol)
   Genes: HMPREF9541_RS09220 or WP_000056006.1
   MetaNetX MNXR82817

7. FMNH2-dependent monooxygenase (butanesulfonate), EC 1.14.14.5
   butanesulfonate + Reduced FMN + O2 → Butanal + FMN + H2O + H+ + Sulfite  (cytosol)
   Genes: WP_000056006.1 or HMPREF9541_RS09220
   MetaNetX MNXR82818

8. FMN-dependent monooxygenase (hexanesulfonate)
   Reduced FMN + hexanesulfonate + O2 → FMN + H2O + H+ + hexanal + Sulfite  (cytosol)
   Genes: WP_000056006.1 or HMPREF9541_RS09220
   MetaNetX MNXR94327

9. FMNH2-dependent monooxygenase (sulfoacetate)
   Reduced FMN + O2 + sulfoacetate → FMN + glyoxylate + H2O + H+ + Sulfite  (cytosol)
   Genes: HMPREF9541_RS09220 or WP_000056006.1
   MetaNetX MNXR82820

10. Fe2 NAD oxidoreductase
   2 Fe2+ + H+ + NAD+ ⇌ 2 Fe3+ + NADH  (cytosol)
   Genes: HMPREF9541_RS19190
   MetaNetX MNXR7459

11. bio1
   0.0030965 10-Formyltetrahydrofolate + 0.0030965 2-Demethylmenaquinone 8 + 0.0030965 5-Methyltetrahydrofolate + 0.0030965 acyl carrier protein + 0.025011 Peptidoglycan polymer (n subunits) + 0.0030965 Adenosylcobalamin + 0.42793 L-alanine + 0.0030965 S-Adenosyl-L-methionine + 0.2467 L-arginine + 0.20083 L-asparagine + 0.20083 L-aspartate + 40.1102 ATP + 0.0030965 calcium(2+) + 0.0030965 Chloride + 0.010648 cardiolipin (tetraoctadecanoyl, n-C18:0) + 0.010648 cardiolipin (14-methyl-hexadecanoyl, anteiso-C17) + 0.010648 cardiolipin (15-methyl-hexadecanoyl, iso-C17) + 0.0030965 CoA + 0.0030965 Co2+ + 0.025011 core oligosaccharide lipid A + 0.084104 CTP + 0.0030965 Cu2+ + 0.076147 L-cysteine + 0.015764 dATP + 0.016277 dCTP + 0.016277 dGTP + DNA replication + 0.02504 dTDP-L-rhamnose + 0.015764 dTTP + 0.0030965 FAD + 0.0030965 Fe2+ + 0.0030965 Fe3+ + 0.21909 L-glutamine + 0.21909 L-glutamate + 0.50987 Glycine + 0.0030965 Reduced glutathione + 0.13541 GTP + 35.5403 H2O + 0.079264 L-histidine + 0.2418 L-isoleucine + 0.0030965 potassium + 0.02504 KDO(2)-lipid IV(A) with laurate + 0.37539 L-leucine + 0.28544 L-lysine + 0.1278 L-methionine + 0.0030965 magnesium + 0.0030965 Mn2+ + 0.0030965 Menaquinone 8 + 0.0030965 NAD+ + 0.0030965 NADP+ + 0.010648 phosphatidylethanolamine (dioctadecanoyl, n-C18:0) + 0.010648 Phosphatidylethanolamine (14-methyl-hexadecanoyl, anteiso-C17) + 0.010648 Phosphatidylethanolamine (15-methyl-hexadecanoyl, iso-C17) + 0.010648 Phosphatidylglycerol (dioctadecanoyl, n-C18:0) + 0.010648 Phosphatidylglycerol (14-methyl-hexadecanoyl, anteiso-C17) + 0.010648 Phosphatidylglycerol (15-methyl-hexadecanoyl, iso-C17) + 0.15452 L-phenylalanine + 0.0030965 Protoheme + 0.18435 L-proline + Protein biosynthesis + 0.0030965 Putrescine + 0.0030965 Pyridoxal 5-phosphate + 0.0030965 Ubiquinone-8 + 0.0030965 Riboflavin + RNA transcription + 0.17946 L-serine + 0.0030965 Siroheme + 0.0030965 sulfate + 0.0030965 Spermidine + 0.0030965 5,6,7,8-Tetrahydrofolate + 0.0030965 Thiamine diphosphate + 0.21107 L-threonine + 0.047202 L-tryptophan + 0.12068 L-tyrosine + 0.025011 Undecaprenyl diphosphate + 0.090832 UTP + 0.35223 L-valine + 0.0030965 Zinc → 0.025011 Peptidoglycan polymer (n-1 subunits) + 40 ADP + 0.0030965 apoprotein + Produced biomass + 0.0030965 Cobinamide + 0.0030965 5,6-Dimethylbenzimidazole + 40 H+ + 39.9969 phosphate + 0.4846 Diphosphate  (cytosol)

12. flavin reductase (NAD), EC 1.5.1.36, 1.5.1.41
   H+ + NADH + Riboflavin → NAD+ + Reduced riboflavin  (cytosol)
   Genes: HMPREF9541_RS10915
   MetaNetX MNXR82867

13. frdo, EC 1.18.1.2
   Reduced ferredoxin + NADP+ → Oxidized ferredoxin + H+ + NADPH  (cytosol)
   Genes: WP_000796332.1 or HMPREF9541_RS14605 or WP_001287026.1

14. hydrogen:ferredoxin oxidoreductase, EC 1.12.7.2
   Reduced ferredoxin → Oxidized ferredoxin + Hydrogen  (cytosol)

15. hydrogenase (ubiquinone-8: 2 protons), periplasmatic
   Hydrogen [cytosol] + 2 H+ [cytosol] + Ubiquinone-8 [cytosol] → 2 H+ [periplasm] + Ubiquinol-8 [cytosol]

16. Hydrogenase (menaquinone8: 2 protons), periplasmatic
   Hydrogen [cytosol] + 2 H+ [cytosol] + Menaquinone 8 [cytosol] → 2 H+ [periplasm] + Menaquinol 8 [cytosol]

17. Cytochrome oxidase, proton pump (Menaquinol), periplasmatic
   4 H+ [cytosol] + Menaquinol 8 [cytosol] + 0.5 O2 [cytosol] → H2O [cytosol] + 4 H+ [periplasm] + Menaquinone 8 [cytosol]

18. NADH dehydrogenase (menaquinone-8 & 0 protons), EC 1.6.5.3
   H+ + Menaquinone 8 + NADH → Menaquinol 8 + NAD+  (cytosol)
   Genes: WP_000211045.1 or HMPREF9541_RS12970
   MetaNetX MNXR83428

19. cytochrome oxidase bd (menaquinol-8: 2 protons), periplasmatic
   2 H+ [cytosol] + Menaquinol 8 [cytosol] + 0.5 O2 [cytosol] → H2O [cytosol] + 2 H+ [periplasm] + Menaquinone 8 [cytosol]

20. Dimethyl sulfoxide reductase (Menaquinol 8), EC 1.8.5.3
   Dimethyl sulfoxide + Menaquinol 8 → Dimethyl sulfide + H2O + Menaquinone 8  (cytosol)
   Genes: HMPREF9541_RS09010 and HMPREF9541_RS09020 and HMPREF9541_RS09015
   MetaNetX MNXR26703

21. Dimethyl sulfoxide reductase (Menaquinol), periplasmatic
   Dimethyl sulfoxide [periplasm] + Menaquinol 8 [cytosol] → Dimethyl sulfide [periplasm] + H2O [periplasm] + Menaquinone 8 [cytosol]

22. Ammonia-forming cytochrome c nitrite reductase, periplasmic (Menaquinol), periplasmatic
   2 H+ [periplasm] + 3 Menaquinol 8 [cytosol] + Nitrite [periplasm] → 2 H2O [periplasm] + 3 Menaquinone 8 [cytosol] + Ammonium [periplasm]

23. Nitrate reductase (Menaquinol-8), periplasmatic
   2 H+ [cytosol] + Menaquinol 8 [cytosol] + Nitrate [cytosol] → H2O [cytosol] + 2 H+ [periplasm] + Menaquinone 8 [cytosol] + Nitrite [cytosol]

24. Cytochrome c nitrite reductase, EC 1.7.2.2
   6 Ferricytochrome c + 2 H2O + Ammonium ⇌ 6 Ferrocytochrome C + 8 H+ + Nitrite  (cytosol)
   Genes: HMPREF9541_RS21015
   MetaNetX MNXR93873

25. Respiratory nitrate reductase, periplasmic (Menaquinol), periplasmatic
   Menaquinol 8 [cytosol] + Nitrate [periplasm] → H2O [periplasm] + Menaquinone 8 [cytosol] + Nitrite [periplasm]

26. Ammonia-forming cytochrome c nitrite reductase, periplasmic (Ubiquinol), periplasmatic
   2 H+ [periplasm] + Nitrite [periplasm] + 3 Ubiquinol-8 [cytosol] → 2 H2O [periplasm] + Ammonium [periplasm] + 3 Ubiquinone-8 [cytosol]

27. Trimethylamine N-oxide reductase (menaquinol 8), EC 1.6.6.9
   H+ + Menaquinol 8 + Trimethylamine N-oxide → H2O + Menaquinone 8 + trimethylamine  (cytosol)
   Genes: HMPREF9541_RS09010 and HMPREF9541_RS09020 and HMPREF9541_RS09015
   MetaNetX MNXR26708

28. Trimethylamine N-oxide reductase menaquinol 8 (extracellular) irreversible, periplasmatic
   H+ [periplasm] + Menaquinol 8 [cytosol] + Trimethylamine N-oxide [periplasm] → H2O [periplasm] + Menaquinone 8 [cytosol] + trimethylamine [periplasm]

29. Trimethylamine N-oxide reductase demethylmenaquinol 8 (extracellular), periplasmatic
   2-Demethylmenaquinol 8 [cytosol] + H+ [periplasm] + Trimethylamine N-oxide [periplasm] ⇌ 2-Demethylmenaquinone 8 [cytosol] + H2O [periplasm] + trimethylamine [periplasm]

30. Hydrogenase (Demethylmenaquinone-8: 2 protons), EC 1.12.99.6
   2-Demethylmenaquinone 8 + Hydrogen → 2-Demethylmenaquinol 8  (cytosol)
   Genes: (HMPREF9541_RS09395 or HMPREF9541_RS04850) and (HMPREF9541_RS04835 or HMPREF9541_RS09400)
   MetaNetX MNXR69268

31. Dimethyl sulfoxide reductase (Demethylmenaquinol 8), EC 1.8.5.3
   2-Demethylmenaquinol 8 + Dimethyl sulfoxide → 2-Demethylmenaquinone 8 + Dimethyl sulfide + H2O  (cytosol)
   Genes: HMPREF9541_RS09010 and HMPREF9541_RS09020 and HMPREF9541_RS09015
   MetaNetX MNXR26772

32. NADH dehydrogenase (demethylmenaquinone-8 & 0 protons), EC 1.6.5.3
   2-Demethylmenaquinone 8 + H+ + NADH → 2-Demethylmenaquinol 8 + NAD+  (cytosol)
   Genes: WP_000211045.1 or HMPREF9541_RS12970
   MetaNetX MNXR26765

33. Dimethyl sulfoxide reductase (2-demethylmenaquinone), periplasmatic
   2-Demethylmenaquinol 8 [cytosol] + Dimethyl sulfoxide [periplasm] → 2-Demethylmenaquinone 8 [cytosol] + Dimethyl sulfide [periplasm] + H2O [periplasm]

34. Trimethylamine N-oxide reductase (demethylmenaquinol 8), EC 1.6.6.9
   2-Demethylmenaquinol 8 + H+ + Trimethylamine N-oxide → 2-Demethylmenaquinone 8 + H2O + trimethylamine  (cytosol)
   Genes: HMPREF9541_RS09015 and HMPREF9541_RS09020 and HMPREF9541_RS09010
   MetaNetX MNXR26771

35. NADH dehydrogenase (ubiquinone-8 ), EC 1.6.5.3
   H+ + NADH + Ubiquinone-8 → NAD+ + Ubiquinol-8  (cytosol)
   Genes: HMPREF9541_RS12970 or WP_000211045.1
   MetaNetX MNXR83430

36. NADH dehydrogenase (ubiquinone-8 & 3.5 protons), periplasmatic
   4.5 H+ [cytosol] + NADH [cytosol] + Ubiquinone-8 [cytosol] → 3.5 H+ [periplasm] + NAD+ [cytosol] + Ubiquinol-8 [cytosol]

37. Nitrate reductase (Ubiquinol-8), periplasmatic
   2 H+ [cytosol] + Nitrate [cytosol] + Ubiquinol-8 [cytosol] → H2O [cytosol] + 2 H+ [periplasm] + Nitrite [cytosol] + Ubiquinone-8 [cytosol]

38. Respiratory nitrate reductase, periplasmic (Ubiquinol), periplasmatic
   Nitrate [periplasm] + Ubiquinol-8 [cytosol] → H2O [periplasm] + Nitrite [periplasm] + Ubiquinone-8 [cytosol]

Genes: HMPREF9541_RS09010, HMPREF9541_RS09020, HMPREF9541_RS09015, HMPREF9541_RS09220, WP_000056006.1, HMPREF9541_RS19190, HMPREF9541_RS10915, WP_000796332.1, HMPREF9541_RS14605, WP_001287026.1, HMPREF9541_RS09395, HMPREF9541_RS04850, HMPREF9541_RS04835, HMPREF9541_RS09400, WP_000211045.1, HMPREF9541_RS12970, HMPREF9541_RS21015